# Valine, leucine and isoleucine degradation - Pseudomonas sp. DTU12.3
KEGG pathway psdu00280
Organism: Pseudomonas sp. DTU12.3 (Prokaryotes > Bacteria > other Gammaproteobacteria > Pseudomonas)
Derived from the reference map by orthology, which does not show that the pathway is active here.
Only part of this genome's gene assignments is listed here.
Class: Metabolism > Amino acid metabolism

## Reactions
* Enzyme N6-(dihydrolipoyl)lysine => Enzyme N6-(lipoyl)lysine. Enzyme N6-(dihydrolipoyl)lysine + NAD+ <=> Enzyme N6-(lipoyl)lysine + NADH + H+ (R07618, EC 1.8.1.4). Catalysed by dihydrolipoyl dehydrogenase: lpdA (C2E19_09740), lpdA (C2E19_18050).
* L-Leucine <=> 4-Methyl-2-oxopentanoate. L-Leucine + H2O + NAD+ <=> 4-Methyl-2-oxopentanoate + Ammonia + NADH + H+ (R01088, EC 1.4.1.9). Catalysed by leucine dehydrogenase: C2E19_06085.
* (S)-2-Methylbutanoyl-CoA => 2-Methylbut-2-enoyl-CoA. (S)-2-Methylbutanoyl-CoA + Acceptor <=> 2-Methylbut-2-enoyl-CoA + Reduced acceptor (R03172, EC 1.3.8.1). Catalysed by butyryl-CoA dehydrogenase: C2E19_15700.
* 2-Methylbut-2-enoyl-CoA => (2S,3S)-3-Hydroxy-2-methylbutanoyl-CoA. (2S,3S)-3-Hydroxy-2-methylbutanoyl-CoA <=> 2-Methylbut-2-enoyl-CoA + H2O (R04204, EC 4.2.1.17). Catalysed by 3-hydroxyacyl-CoA dehydrogenase / enoyl-CoA hydratase / 3-hydroxybutyryl-CoA epimerase / enoyl-CoA isomerase: fadB (C2E19_20330).
* (2S,3S)-3-Hydroxy-2-methylbutanoyl-CoA <=> 2-Methylacetoacetyl-CoA. (2S,3S)-3-Hydroxy-2-methylbutanoyl-CoA + NAD+ <=> 2-Methylacetoacetyl-CoA + NADH + H+ (R04203, EC 1.1.1.35). Catalysed by 3-hydroxyacyl-CoA dehydrogenase / enoyl-CoA hydratase / 3-hydroxybutyryl-CoA epimerase / enoyl-CoA isomerase: fadB.
* 2-Methylacetoacetyl-CoA => Propanoyl-CoA + Acetyl-CoA. Propanoyl-CoA + Acetyl-CoA <=> CoA + 2-Methylacetoacetyl-CoA (R00927, EC 2.3.1.16). Catalysed by acetyl-CoA acyltransferase: C2E19_21450.
* Acetyl-CoA <=> Acetoacetyl-CoA. 2 Acetyl-CoA <=> CoA + Acetoacetyl-CoA (R00238, EC 2.3.1.16). Catalysed by acetyl-CoA acyltransferase: C2E19_21450.
* 2-Methylpropanoyl-CoA => 2-Methylprop-2-enoyl-CoA. 2-Methylpropanoyl-CoA + Acceptor <=> 2-Methylprop-2-enoyl-CoA + Reduced acceptor (R02661, EC 1.3.8.1). Catalysed by butyryl-CoA dehydrogenase: C2E19_15700.
* 2-Methylprop-2-enoyl-CoA => (S)-3-Hydroxyisobutyryl-CoA. 2-Methylprop-2-enoyl-CoA + H2O <=> (S)-3-Hydroxyisobutyryl-CoA (R04224, EC 4.2.1.17). Catalysed by 3-hydroxyacyl-CoA dehydrogenase / enoyl-CoA hydratase / 3-hydroxybutyryl-CoA epimerase / enoyl-CoA isomerase: fadB.
* (S)-3-Hydroxyisobutyrate <=> (S)-Methylmalonate semialdehyde. (S)-3-Hydroxyisobutyrate + NAD+ <=> (S)-Methylmalonate semialdehyde + NADH + H+ (R05066, EC 1.1.1.31). Catalysed by 3-hydroxyisobutyrate dehydrogenase: mmsB (C2E19_04765).
* 3-Methylcrotonyl-CoA <=> 3-Hydroxyisovaleryl-CoA. 3-Hydroxyisovaleryl-CoA <=> 3-Methylcrotonyl-CoA + H2O (R04137, EC 4.2.1.17). Catalysed by 3-hydroxyacyl-CoA dehydrogenase / enoyl-CoA hydratase / 3-hydroxybutyryl-CoA epimerase / enoyl-CoA isomerase: fadB.
* L-Valine <=> 3-Methyl-2-oxobutanoic acid. L-Valine + H2O + NAD+ <=> 3-Methyl-2-oxobutanoic acid + Ammonia + NADH + H+ (R01434, EC 1.4.1.9). Catalysed by leucine dehydrogenase: C2E19_06085.
* 2-Methyl-3-oxopropanoate => Propanoyl-CoA. 2-Methyl-3-oxopropanoate + CoA + NAD+ <=> Propanoyl-CoA + CO2 + NADH + H+ (R00922, EC 1.2.1.27). Catalysed by malonate-semialdehyde dehydrogenase (acetylating) / methylmalonate-semialdehyde dehydrogenase: mmsA (C2E19_04690), mmsA (C2E19_04760), mmsA (C2E19_12685).

## Modules complete in this genome
* Leucine degradation, leucine => acetoacetate + acetyl-CoA (M00036)
